JX_bin_27_pep (JianfengLiu1/Biohydrogen_GEMs_iMeta): Arginine and proline metabolism
Organism: an organism or community that the file does not name
19 reactions and 14 genes.
The model file names no subsystems; reactions are grouped by the subsystem or pathway that their identifiers have in BiGG, VMH, KEGG or MetaCyc, so a group may be only a fragment of its pathway.

1. 4-aminobutyrate transaminase (ABTA), EC 2.6.1.19
   4-Aminobutanoate + 2-Oxoglutarate → L-Glutamate + Succinic semialdehyde  (cytosol)
   Genes: JX_bin_27_GM000843

2. N-acetylglutamate synthase (ACGS), EC 2.3.1.1
   Acetyl-CoA + L-Glutamate → N-Acetyl-L-glutamate + CoA + H+  (cytosol)
   Genes: JX_bin_27_GM000845

3. Acetylglutamate kinase (ACGK), EC 2.7.2.8
   N-Acetyl-L-glutamate + ATP → N-Acetyl-L-glutamyl 5-phosphate + ADP  (cytosol)
   Genes: JX_bin_27_GM000844

4. N-acetyl-g-glutamyl-phosphate reductase (AGPR), EC 1.2.1.38
   N-Acetyl-L-glutamate 5-semialdehyde + NADP+ + Phosphate ⇌ N-Acetyl-L-glutamyl 5-phosphate + H+ + NADPH  (cytosol)
   Genes: JX_bin_27_GM000580

5. Acetylornithine transaminase (ACOTA), EC 2.6.1.11
   N2-Acetyl-L-ornithine + 2-Oxoglutarate ⇌ N-Acetyl-L-glutamate 5-semialdehyde + L-Glutamate  (cytosol)
   Genes: JX_bin_27_GM000843

6. Glutamate 5-kinase (GLU5K), EC 2.7.2.11
   ATP + L-Glutamate → ADP + L-Glutamate 5-phosphate  (cytosol)

7. Glutamate-5-semialdehyde dehydrogenase (G5SD), EC 1.2.1.41
   L-Glutamate 5-phosphate + H+ + NADPH → L-Glutamate 5-semialdehyde + NADP+ + Phosphate  (cytosol)
   Genes: JX_bin_27_GM001209

8. L-glutamate 5-semialdehyde dehydratase (spontaneous) (G5SADs)
   L-Glutamate 5-semialdehyde → 1-Pyrroline-5-carboxylate + H2O + H+  (cytosol)
   Genes: none (spontaneous)

9. Pyrroline-5-carboxylate reductase(nadh) (P5CRx), EC 1.5.1.2, 1.5.99.8
   1-Pyrroline-5-carboxylate + 2 H+ + NADH → NAD+ + L-Proline  (cytosol)
   Genes: JX_bin_27_GM000698

10. Ornithine transaminase (ORNTA), EC 2.6.1.13
   2-Oxoglutarate + Ornithine ⇌ L-Glutamate 5-semialdehyde + L-Glutamate  (cytosol)
   Genes: JX_bin_27_GM000843

11. Glutamate 5 semialdehyde dehydrogenase (G5SD2), EC 1.2.1.41
   L-Glutamate 5-phosphate + H+ + NADH → L-Glutamate 5-semialdehyde + NAD+ + Phosphate  (cytosol)
   Genes: JX_bin_27_GM001209

12. Succinate-semialdehyde dehydrogenase (NAD) (SSALx), EC 1.2.1.16, 1.2.1.24
   H2O + NAD+ + Succinic semialdehyde → 2 H+ + NADH + Succinate  (cytosol)

13. Acetylornithine deacetylase (ACODA), EC 3.5.1.14, 3.5.1.16
   N2-Acetyl-L-ornithine + H2O → Acetate + Ornithine  (cytosol)
   Genes: JX_bin_27_GM000184

14. Ornithine carbamoyltransferase (OCBT), EC 2.1.3.3
   Carbamoyl phosphate + Ornithine ⇌ L-Citrulline + H+ + Phosphate  (cytosol)
   Genes: JX_bin_27_GM000842

15. Adenosylmethionine decarboxylase (ADMDC), EC 4.1.1.50
   S-Adenosyl-L-methionine + H+ → S-Adenosylmethioninamine + CO2  (cytosol)
   Genes: JX_bin_27_GM000410

16. Spermidine synthase (SPMS), EC 2.5.1.16
   S-Adenosylmethioninamine + Putrescine → 5-Methylthioadenosine + H+ + Spermidine  (cytosol)
   Genes: JX_bin_27_GM000961 or JX_bin_27_GM001040

17. 5  methylthioadenosine phosphorylase (MTAP), EC 2.4.2.28
   5-Methylthioadenosine + Phosphate → 5-Methylthio-5-deoxy-D-ribose 1-phosphate + Adenine  (cytosol)
   Genes: JX_bin_27_GM000442

18. 5-methylthioribose-1-phosphate isomerase (MTRI), EC 5.3.1.23
   5-Methylthio-5-deoxy-D-ribose 1-phosphate ⇌ 5-Methylthio-5-deoxy-D-ribulose 1-phosphate  (cytosol)
   Genes: JX_bin_27_GM000441

19. Carbamoyl-phosphate synthase (glutamine-hydrolysing) (CBPS), EC 6.3.5.5
   2 ATP + L-Glutamine + H2O + Bicarbonate → 2 ADP + Carbamoyl phosphate + L-Glutamate + 2 H+ + Phosphate  (cytosol)
   Genes: JX_bin_27_GM000547